One subsystem of Model Exported from COBRA Toolbox (emilpaulitz/PCM), a genome-scale metabolic model of Arabidopsis thaliana: 6 reactions and 4 genes.

1. geranylgeranyl-diphosphate:homogentisate geranylgeranyltransferase, EC 2.5.1.116
   Geranylgeranyl_diphosphate + Homogentisate → CO2, carbon dioxide + Diphosphate, Pyrophosphate + 6-Geranylgeranyl-2-methylbenzene-1,4-diol  (chloroplast)
   Genes: Os06g0646900
   Note: Imported from aragem model, gpr from Uniprot

2. S-adenosyl-L-methionine:6-geranylgeranyl-2-methylbenzene-1,4-diol C3-methyltransferase, EC 2.1.1.295
   S-Adenosylmethionine + 6-Geranylgeranyl-2-methylbenzene-1,4-diol ⇌ Adenosylhomocysteine + H+, proton + 6-Geranylgeranyl-2,3-dimethylbenzene-1,4-diol  (chloroplast)
   Genes: APG1

3. S-adenosyl-L-methionine:gamma-tocotrienol 5-O-methyltransferase, EC 2.1.1.95
   S-Adenosylmethionine + gamma-Tocotrienol ⇌ Adenosylhomocysteine + H+, proton + alpha-Tocotrienol  (chloroplast)
   Genes: G-TMT

4. S-adenosyl-L-methionine:delta-tocotrienol 5-O-methyltransferase, EC 2.1.1.95
   S-Adenosylmethionine + delta-Tocotrienol ⇌ Adenosylhomocysteine + H+, proton + beta-Tocotrienol  (chloroplast)
   Genes: G-TMT

5. gamma-tocotrienol lyase (decyclizing), EC 5.5.1.24
   gamma-Tocotrienol ⇌ 6-Geranylgeranyl-2,3-dimethylbenzene-1,4-diol  (chloroplast)
   Genes: VTE1

6. delta-tocotrienol lyase (decyclizing), EC 5.5.1.24
   delta-Tocotrienol ⇌ 6-Geranylgeranyl-2-methylbenzene-1,4-diol  (chloroplast)
   Genes: VTE1

Subsystem: MetaCyc:vitamin E biosynthesis (tocotrienols)